A KEGG organism pathway
Organism: Listeria monocytogenes 08-5923 (serotype 1/2a) (Prokaryotes > Bacteria > Bacilli > Listeria)
Projected from a reference pathway through KEGG orthologs, so not all of it need apply to this organism.

Reactions
  L-Asparagine => L-Aspartate. L-Asparagine + H2O <=> L-Aspartate + Ammonia (R00485, EC 3.5.1.1). Catalysed by L-asparaginase: LM5923_2092.
  Dhurrin => (S)-4-Hydroxymandelonitrile. Dhurrin + H2O <=> (S)-4-Hydroxymandelonitrile + beta-D-Glucose (R10035, EC 3.2.1.21). Catalysed by beta-glucosidase: LM5923_0078, LM5923_1880; beta-glucosidase: LM5923_0405.
  Glycine <=> L-Serine. 5,10-Methylenetetrahydrofolate + Glycine + H2O <=> Tetrahydrofolate + L-Serine (R00945, EC 2.1.2.1). Catalysed by glycine hydroxymethyltransferase: glyA (LM5923_2683).
  Prunasin => Mandelonitrile. Prunasin + H2O <=> Mandelonitrile + D-Glucose (R02558, EC 3.2.1.21). Catalysed by beta-glucosidase: LM5923_0078, LM5923_1880; beta-glucosidase: LM5923_0405.
  Amygdalin => Prunasin. Prunasin + D-Glucose <=> Amygdalin + H2O (R02985, EC 3.2.1.21). Catalysed by beta-glucosidase: LM5923_0078, LM5923_1880; beta-glucosidase: LM5923_0405.
  Lotaustralin => (2R)-2-Hydroxy-2-methylbutanenitrile. Lotaustralin + H2O <=> (2R)-2-Hydroxy-2-methylbutanenitrile + beta-D-Glucose (R10039, EC 3.2.1.21). Catalysed by beta-glucosidase: LM5923_0078, LM5923_1880; beta-glucosidase: LM5923_0405.
  Linamarin => Acetone cyanohydrin. Linamarin + H2O <=> Acetone cyanohydrin + beta-D-Glucose (R10040, EC 3.2.1.21). Catalysed by beta-glucosidase: LM5923_0078, LM5923_1880; beta-glucosidase: LM5923_0405.

Compounds on the reference map, across all species
Ammonia; Glycine; L-Aspartate; L-Serine; L-Phenylalanine; L-Tyrosine; L-Cysteine; L-Asparagine; L-Valine; Glutamate; L-Isoleucine; Formamide; Mandelonitrile; Prunasin; Hydrogen cyanide; Alanine; Linamarin; 3-Cyano-L-alanine; Acetone cyanohydrin; N-Hydroxy-L-tyrosine; (E)-2-Methylpropanal oxime; (S)-4-Hydroxymandelonitrile; (E)-4-Hydroxyphenylacetaldoxime; Dhurrin; 3-Aminopropiononitrile; gamma-Glutamyl-beta-cyanoalanine; alpha-Aminopropiononitrile; gamma-Amino-gamma-cyanobutanoate; gamma-Glutamyl-beta-aminopropiononitrile; Amygdalin; Lotaustralin; N,N-Dihydroxy-L-tyrosine; Phenylacetonitrile; (Z)-Phenylacetaldehyde oxime; (2R)-2-Hydroxy-2-methylbutanenitrile; (E)-2-Methylbutanal oxime; N-Hydroxy-L-phenylalanine; (E)-Phenylacetaldoxime; N,N-Dihydroxy-L-phenylalanine; N-Hydroxy-L-isoleucine; N,N-Dihydroxy-L-isoleucine; (Z)-2-Methylbutanal oxime; N-Hydroxy-L-valine; N,N-Dihydroxy-L-valine; (Z)-2-Methylpropanal oxime

Name of this pathway: Cyanoamino acid metabolism - Listeria monocytogenes 08-5923 (serotype 1/2a)
KEGG pathway lmy00460
Class: Metabolism > Metabolism of other amino acids

Related pathways
  Alanine, aspartate and glutamate metabolism; Glycine, serine and threonine metabolism; Cysteine and methionine metabolism; Valine, leucine and isoleucine biosynthesis; Tyrosine metabolism; Phenylalanine metabolism; beta-Alanine metabolism; Selenocompound metabolism; D-Amino acid metabolism; Glutathione metabolism; Nitrogen metabolism
